AGORA2 Escherichia coli KTE83: Pyrimidine synthesis
Organism: Escherichia coli KTE83
23 reactions and 21 genes.

1. Carbamoyl-Phosphate Synthase (Glutamine-Hydrolysing) (CBPS), EC 6.3.5.5
   2 ATP + L-glutamine + Water + Bicarbonate -> 2 ADP + Carbamoyl phosphate + L-glutamate + 2 proton + hydrogenphosphate  (cytosol)
   Genes: 1182689.3.5114_4.peg or 1182689.3.5115_1.peg

2. aspartate carbamoyltransferase (ASPCT), EC 2.1.3.2
   L-aspartate + Carbamoyl phosphate -> N-Carbamoyl-L-aspartate + proton + hydrogenphosphate  (cytosol)
   Genes: 1182689.3.4850_5.peg

3. Dihydroorotase (DHORTS), EC 3.5.2.3
   (S)-dihydroorotate + Water <-> N-Carbamoyl-L-aspartate + proton  (cytosol)
   Genes: 1182689.3.1148_6.peg

4. CTP Synthase (Glutamine) (CTPS2), EC 6.3.4.2
   ATP + L-glutamine + Water + UTP -> ADP + CTP + L-glutamate + 2 proton + hydrogenphosphate  (cytosol)
   Genes: 1182689.3.3202_19.peg

5. dihydoorotic acid dehydrogenase (quinone8) (DHORD2), EC 1.3.5.2
   (S)-dihydroorotate + Ubiquinone-8 -> Orotate + Ubiquinol-8  (cytosol)
   Genes: 1182689.3.1039_7.peg

6. Orotidine-5-phosphate pyrophosphate phosphoribosyltransferase (OROTPT), EC 2.4.2.10
   Orotate + 5-Phospho-alpha-D-ribose 1-diphosphate -> Orotidine 5-phosphate + Diphosphate  (cytosol)
   Genes: 1182689.3.4236_13.peg

7. Orotidine-5-Phosphate Decarboxylase (OMPDC), EC 4.1.1.23
   proton + Orotidine 5-phosphate -> Carbon dioxide + UMP  (cytosol)
   Genes: 1182689.3.1484_14.peg

8. dihydroorotic acid (menaquinone-8) (DHORD5), EC 1.3.5.2
   (S)-dihydroorotate + Menaquinone 8 -> Menaquinol 8 + Orotate  (cytosol)
   Genes: 1182689.3.1039_7.peg

9. Uridine Kinase (ATP:Uridine) (URIK1), EC 2.7.1.213, 2.7.1.48
   ATP + Uridine -> ADP + proton + UMP  (cytosol)
   Genes: A1W1_RS10050 or WP_001295424.1 or (WP_000808352.1 or A1W1_RS06375)

10. cytidine kinase (dCTP:Cytidine) (URIK10), EC 2.7.1.48
   Cytidine + dCTP -> CMP + dCDP + proton  (cytosol)
   Genes: A1W1_RS10050 or (WP_000808352.1 or A1W1_RS06375)

11. cytidine kinase (dUTP:Cytidine) (URIK11), EC 2.7.1.48
   Cytidine + dUTP -> CMP + dUDP + proton  (cytosol)
   Genes: A1W1_RS10050 or (WP_000808352.1 or A1W1_RS06375)

12. cytidine kinase (dATP:Cytidine) (URIK12), EC 2.7.1.48
   Cytidine + dATP -> CMP + dADP + proton  (cytosol)
   Genes: A1W1_RS10050 or (A1W1_RS06375 or WP_000808352.1)

13. cytidine kinase (dGTP:Cytidine) (URIK13), EC 2.7.1.48
   Cytidine + dGTP -> CMP + dGDP + proton  (cytosol)
   Genes: A1W1_RS10050 or (A1W1_RS06375 or WP_000808352.1)

14. cytidine kinase (dTTP:Cytidine) (URIK14), EC 2.7.1.48
   Cytidine + dTTP -> CMP + dTDP + proton  (cytosol)
   Genes: A1W1_RS10050 or (WP_000808352.1 or A1W1_RS06375)

15. uridine kinase (GTP:Uridine) (URIK2), EC 2.7.1.48
   GTP + Uridine -> GDP + proton + UMP  (cytosol)
   Genes: A1W1_RS10050 or WP_001295424.1 or (WP_000808352.1 or A1W1_RS06375)

16. uridine kinase (ITP:Uridine) (URIK3), EC 2.7.1.48
   ITP(3-) + Uridine -> proton + IDP(3-) + UMP  (cytosol)
   Genes: A1W1_RS10050 or WP_001295424.1 or (A1W1_RS06375 or WP_000808352.1)

17. uridine kinase (UTP:Uridine) (URIK4), EC 2.7.1.48
   Uridine + UTP -> proton + UDP + UMP  (cytosol)
   Genes: A1W1_RS10050 or (WP_000808352.1 or A1W1_RS06375)

18. uridine kinase (dCTP:Uridine) (URIK5), EC 2.7.1.48
   dCTP + Uridine -> dCDP + proton + UMP  (cytosol)
   Genes: A1W1_RS10050 or (WP_000808352.1 or A1W1_RS06375)

19. uridine kinase (dUTP:Uridine) (URIK6), EC 2.7.1.48
   dUTP + Uridine -> dUDP + proton + UMP  (cytosol)
   Genes: A1W1_RS10050 or (WP_000808352.1 or A1W1_RS06375)

20. uridine kinase (dATP:Uridine) (URIK7), EC 2.7.1.48
   dATP + Uridine -> dADP + proton + UMP  (cytosol)
   Genes: A1W1_RS10050 or (A1W1_RS06375 or WP_000808352.1)

21. uridine kinase (dGTP:Uridine) (URIK8), EC 2.7.1.48
   dGTP + Uridine -> dGDP + proton + UMP  (cytosol)
   Genes: A1W1_RS10050 or (A1W1_RS06375 or WP_000808352.1)

22. uridine kinase (dTTP:Uridine) (URIK9), EC 2.7.1.48
   dTTP + Uridine -> dTDP + proton + UMP  (cytosol)
   Genes: A1W1_RS10050 or (A1W1_RS06375 or WP_000808352.1)

23. yUMP synthetase (YUMPS), EC 4.2.1.70
   alpha-D-Ribose 5-phosphate + uracil <-> Water + Pseudouridine 5-phosphate  (cytosol)
   Genes: (A1W1_RS08615 and A1W1_RS04130) or (A1W1_RS09280 and A1W1_RS21815 and (A1W1_RS16060 or WP_000846342.1) and A1W1_RS15525 and A1W1_RS07350 and A1W1_RS14705)

Genes: 1182689.3.4850_5.peg, 1182689.3.5114_4.peg, 1182689.3.5115_1.peg, 1182689.3.3202_19.peg, 1182689.3.1039_7.peg, 1182689.3.1148_6.peg, 1182689.3.1484_14.peg, 1182689.3.4236_13.peg, A1W1_RS10050, WP_001295424.1, WP_000808352.1, A1W1_RS06375, A1W1_RS08615, A1W1_RS04130, A1W1_RS09280, A1W1_RS21815, A1W1_RS16060, WP_000846342.1, A1W1_RS15525, A1W1_RS07350, A1W1_RS14705